Model Exported from COBRA Toolbox (qLSLab/integrate): Nucleotide Salvage Pathway
Organism: an organism or community that the file does not name
18 reactions and 17 genes.
The model file names no subsystems; reactions are grouped by the subsystem or pathway that their identifiers have in BiGG, VMH, KEGG or MetaCyc, so a group may be only a fragment of its pathway.

- PRPPc + adeninec => AMPc + Ppic in the cytoplasm. APRT (EC 2.4.2.7, 2.4.2.8), encoded by HGNC:626.
- ATPc + AMPc => 2 ADPc in the cytoplasm. cAK (EC 2.7.4.3), encoded by HGNC:362 or HGNC:361 or HGNC:20091 or HGNC:365.
- ADPc + dUDPc => ATPc + dUMPc in the cytoplasm. CMPK2 (EC 2.7.4.13, 2.7.4.4, 2.7.4.9), encoded by HGNC:3061.
- ATPc + GMPc => ADPc + GDPc in the cytoplasm. GUK1 (EC 2.7.4.8), encoded by HGNC:4693.
- ADPc + CTPc => ATPc + CDPc in the cytoplasm. NME2 (EC 2.7.4.6), encoded by HGNC:7851 or HGNC:20461 or HGNC:20567 or (HGNC:7849 and HGNC:7850).
- ATPc + UMPc => ADPc + UDPc in the cytoplasm. CMPK1 (EC 2.7.4.14, 2.7.4.22, 2.7.4.4), encoded by HGNC:18170.
- ATPc + UDPc => ADPc + UTPc in the cytoplasm. NME1 (EC 2.7.4.6), encoded by HGNC:7851 or HGNC:20461 or HGNC:20567 or (HGNC:7849 and HGNC:7850).
- ATPc + CMPc => ADPc + CDPc in the cytoplasm. CMPK3 (EC 2.7.4.14, 2.7.4.25), encoded by HGNC:18170.
- ATPc + CDPc => ADPc + CTPc in the cytoplasm. NME2 (EC 2.7.4.6), encoded by HGNC:7851 or HGNC:20461 or HGNC:20567 or (HGNC:7849 and HGNC:7850).
- ATPc + adenosinec => AMPc + ADPc + Hc in the cytoplasm. ADK (EC 2.7.1.20, 2.7.1.74), encoded by HGNC:257.
- ATPc + GDPc => ADPc + GTPc in the cytoplasm. GTPsynth (EC 2.7.4.6), encoded by HGNC:7851 or HGNC:20461 or HGNC:20567 or (HGNC:7849 and HGNC:7850).
- ATPc + dGDPc => ADPc + dGTPc in the cytoplasm. dGTPsynth (EC 2.7.4.6), encoded by HGNC:7851 or HGNC:20461 or HGNC:20567 or (HGNC:7849 and HGNC:7850).
- ATPc + dADPc => ADPc + dATPc in the cytoplasm. dATPsynth (EC 2.7.4.6), encoded by HGNC:7851 or HGNC:20461 or HGNC:20567 or (HGNC:7849 and HGNC:7850).
- ATPc + dCDPc => ADPc + dCTPc in the cytoplasm. dCTPsynth (EC 2.7.4.6), encoded by HGNC:7851 or HGNC:20461 or HGNC:20567 or (HGNC:7849 and HGNC:7850).
- ATPc + dTMPc => ADPc + dTDPc in the cytoplasm. dTDPsynth (EC 2.7.4.12, 2.7.4.13, 2.7.4.9), no gene assigned.
- ATPc + dTDPc => ADPc + dTTPc in the cytoplasm. dTTPsynth (EC 2.7.4.6), encoded by HGNC:7851 or HGNC:20461 or HGNC:20567 or (HGNC:7849 and HGNC:7850).
- ATPc + Thymidine => ADPc + Hc + dTMPc in the cytoplasm. Thymidine kinase (ATP:thymidine) (EC 2.7.1.145, 2.7.1.21), encoded by HGNC:11831 or HGNC:11830. Closed in the default model.
- 5_10methyleneTHFc + dUMPc => dTMPc + dihydrofolatec in the cytoplasm. TYMS (EC 2.1.1.45), encoded by HGNC:12441.

Genes: HGNC:4693, HGNC:362, HGNC:361, HGNC:20091, HGNC:365, HGNC:18170, HGNC:12441, HGNC:3061, HGNC:7851, HGNC:20461, HGNC:20567, HGNC:7849, HGNC:7850, HGNC:626, HGNC:257, HGNC:11831, HGNC:11830